Fructose and mannose metabolism in an organism or community that the file does not name
Subsystem of S75_minglc_871_04-11-2021 (andreas-wagner-uzh/community-assembly-2022), a genome-scale metabolic model of an organism or community that the file does not name. It holds 4 reactions.
The model file names no subsystems; reactions are grouped by the subsystem or pathway that their identifiers have in BiGG, VMH, KEGG or MetaCyc, so a group may be only a fragment of its pathway.

- NAD + L-Rhamnofuranose <-> NADH + H+ + L-Rhamno-1,4-lactone in the cytosol. L-Rhamnofuranose:NAD+ 1-oxidoreductase, no gene assigned.
- H2O + L-Rhamno-1,4-lactone <-> L-Rhamnonate in the cytosol. L-rhamno-1,4-lactone lactonohydrolase, no gene assigned.
- H2O + beta-D-Fructose 2-phosphate -> Phosphate + fru in the cytosol. D-Fructose 2-phosphate phosphatase, no gene assigned.
- NADP + mnl <-> NADPH + H+ + fru in the cytosol. D-Mannitol:NADP+ 2-oxidoreductase, no gene assigned.